One subsystem of AGORA2 Salmonella enterica subsp enterica serovar Newport str Levine 15, a genome-scale metabolic model of Salmonella enterica subsp enterica serovar Newport str Levine 15, version 2.01: 46 reactions and 73 genes.

reaction | equation | compartment | EC | gene rule | PMID
1-Pyrroline-4-hydroxy-2-carboxylate aminohydrolase (decyclizing) | 1-Pyrroline-4-hydroxy-2-carboxylate + H2O + H+ ⇌ 2,5-Dioxopentanoate + Ammonium | cytosol | 3.5.4.22 | SEENLE15_RS18680 | -
5-deoxyadenosine nuclosidase | 5-Deoxyadenosine + H2O → 5-deoxyribose + Adenine | cytosol | - | - | -
acetylornithine transaminase | N(2)-acetyl-L-ornithine + 2-Oxoglutarate ⇌ 2-acetamido-5-oxopentanoate + L-glutamate | cytosol | 2.6.1.11 | 930779.3.1907_7.peg | -
glutamate 5-kinase | ATP + L-glutamate → ADP + L-Glutamate 5-phosphate | cytosol | 2.7.2.11 | 930779.3.3208.peg | -
Glutamate-5-semialdehyde dehydrogenase, reversible | L-Glutamate 5-phosphate + H+ + NADPH ⇌ L-Glutamate 5-semialdehyde + NADP+ + phosphate | cytosol | 1.2.1.41 | 930779.3.3207.peg | -
ornithine transacetylase | N(2)-acetyl-L-ornithine + L-glutamate ⇌ N-acetyl-L-glutamate(2-) + Ornithine | cytosol | 2.3.1.35 | 930779.3.1908.peg | -
acetylglutamate kinase | N-acetyl-L-glutamate(2-) + ATP → N-acetyl-L-gamma-glutamyl phosphate(3-) + ADP | cytosol | 2.7.2.8 | (SEENLE15_RS23345 or WP_001068659.1) or (SEENLE15_RS23345 or WP_001068659.1) | -
L-Arginine:glycine amidinotransferase | 4-Aminobutanoate + L-arginine ⇌ 4-Guanidinobutanoate + Ornithine | cytosol | - | SEENLE15_RS07230 or SEENLE15_RS20905 or WP_000130175.1 or SEENLE15_RS23405 or WP_001072435.1 | -
4-Guanidinobutanoate amidinohydrolase | 4-Guanidinobutanoate + H2O ⇌ 4-Aminobutanoate + Urea | cytosol | - | SEENLE15_RS02570 or WP_001180683.1 | -
Adenosylmethionine Decarboxylase | S-Adenosyl-L-methionine + H+ → S-Adenosylmethioninamine + CO2 | cytosol | 4.1.1.50 | SEENLE15_RS20065 | -
allophanate hydrolase | Allophanate + H2O + 3 H+ → 2 CO2 + 2 Ammonium | cytosol | 3.5.1.54 | SEENLE15_RS17180 and SEENLE15_RS17185 | -
amidase | 4-Guanidinobutanamide + H2O → 4-Guanidinobutanoate + Ammonium | cytosol | 3.5.1.4 | SEENLE15_RS19285 or SEENLE15_RS17595 | -
amidase | H2O + 2-Phenylacetamide → Ammonium + phenylacetate | cytosol | 3.5.1.4 | SEENLE15_RS19285 or SEENLE15_RS17595 | -
amidase | Acetamide + H2O → Acetate + Ammonium | cytosol | 3.5.1.4 | SEENLE15_RS17595 or SEENLE15_RS19285 | -
amidase | Acrylamide + H2O → acrylate + Ammonium | cytosol | 3.5.1.4 | SEENLE15_RS17595 or SEENLE15_RS19285 | -
Arginine deiminase | L-arginine + H2O → L-citrulline + Ammonium | cytosol | 3.5.3.6 | (SEENLE15_RS21675 or WP_000410844.1) or (SEENLE15_RS21675 or WP_000410844.1) | -
arginine decarboxylase | L-arginine + H+ → agmatinium(2+) + CO2 | cytosol | 4.1.1.19 | SEENLE15_RS22455 or SEENLE15_RS03950 or (WP_001278580.1 or WP_000978704.1) | -
agmatinase | agmatinium(2+) + H2O → Putrescine + Urea | cytosol | 3.5.3.11 | SEENLE15_RS04000 or WP_000105550.1 | -
Spermidine:putrescine 4-aminobutyltransferase | Putrescine + Spermidine ⇌ trimethylenediaminium + Homospermidine | cytosol | - | WP_000197216.1 or SEENLE15_RS23455 or SEENLE15_RS01090 | -
Putrescine:putrescine 4-aminobutyltransferase (ammonia-forming) | 2 Putrescine ⇌ Homospermidine + Ammonium | cytosol | - | SEENLE15_RS01090 or SEENLE15_RS23455 or WP_000197216.1 | -
Putrescine Transaminase | 2-Oxoglutarate + Putrescine → 4-Aminobutanal + L-glutamate | cytosol | 2.6.1.29 | WP_001520281.1 or SEENLE15_RS03175 | -
Arginine racemase | L-arginine ⇌ D-arginine | cytosol | - | SEENLE15_RS24080 or SEENLE15_RS07685 | -
Arginine succinyltransferase | L-arginine + Succinyl-CoA → CoA + H+ + N2-Succinyl-L-arginine | cytosol | 2.3.1.109 | SEENLE15_RS13810 or WP_001263889.1 | -
Succinylarginine dihydrolase | 2 H2O + 2 H+ + N2-Succinyl-L-arginine → CO2 + 2 Ammonium + N2-Succinyl-L-ornithine | cytosol | 2.6.1.69 | (WP_000123931.1 or SEENLE15_RS13800) or (WP_000410844.1 or SEENLE15_RS21675) | -
Succinylornithine transaminase | 2-Oxoglutarate + N2-Succinyl-L-ornithine → L-glutamate + N2-Succinyl-L-glutamate 5-semialdehyde | cytosol | 2.6.1.81 | SEENLE15_RS13815 | -
Succinylglutamic semialdehyde dehydrogenase | H2O + NAD+ + N2-Succinyl-L-glutamate 5-semialdehyde → 2 H+ + NADH + N2-Succinyl-L-glutamate | cytosol | 1.2.1.71 | SEENLE15_RS13805 | -
Succinylglutamate desuccinylase | H2O + N2-Succinyl-L-glutamate → L-glutamate + Succinate | cytosol | 3.5.1.96 | (WP_000368462.1 or SEENLE15_RS13795) or (WP_000368462.1 or SEENLE15_RS13795) | -
Carbamate kinase | ATP + CO2 + Ammonium ⇌ ADP + Carbamoyl phosphate + 2 H+ | cytosol | 2.7.2.2 | SEENLE15_RS18085 or WP_000428751.1 or WP_000855343.1 or SEENLE15_RS21680 | -
N-acetylornithine carbamoyltransferase | N(2)-acetyl-L-ornithine + Carbamoyl phosphate → N-Acetyl-L-citrulline + phosphate | cytosol | 2.1.3.9 | SEENLE15_RS04010 or WP_000083414.1 or WP_000593035.1 or WP_000087326.1 or WP_000784292.1 or WP_000098653.1 or SEENLE15_RS07225 | -
Creatinine iminohydrolase | creatinine + H2O + H+ ⇌ N-Methylhydantoin + Ammonium | cytosol | - | SEENLE15_RS11675 or WP_001176284.1 | -
Diamine oxidase | 1,5-Diaminopentane + H2O + O2 → 5-Aminopentanal + Hydrogen peroxide + Ammonium | cytosol | - | WP_001094307.1 | -
L-Erythro-4-Hydroxyglutamate:2-Oxoglutarate Aminotransferase | 2-Oxoglutarate + erythro-4-hydroxy-L-glutamate(1-) → 4-hydroxy-2-oxoglutarate(2-) + L-glutamate | cytosol | 2.6.1.1 | SEENLE15_RS15840 or WP_000462653.1 | -
2-dehydro-3-deoxy-phosphogluconate aldolase | 4-hydroxy-2-oxoglutarate(2-) ⇌ glyoxylate + Pyruvate | cytosol | 4.1.2.14 | ((SEENLE15_RS10670 or SEENLE15_RS00350 or SEENLE15_RS21765) and SEENLE15_RS10670) or (SEENLE15_RS00350 or SEENLE15_RS10670 or SEENLE15_RS21765) | -
gamma-glutamyl-gamma aminobutyric acid dehydrogenase | gamma-glutamyl-gamma-butyraldehyde + H2O + NADP+ ⇌ gamma-glutamyl-gamma aminobutyric acid + 2 H+ + NADPH | cytosol | 1.2.1.- | WP_000799940.1 or SEENLE15_RS01520 or WP_001289138.1 | -
Gamma-glutamyl-gamma aminobutyric acid dehydrogenase, NAD | gamma-glutamyl-gamma-butyraldehyde + H2O + NAD+ ⇌ gamma-glutamyl-gamma aminobutyric acid + 2 H+ + NADH | cytosol | 1.2.1.- | WP_001289138.1 or WP_000799940.1 or SEENLE15_RS01520 | -
S-Adenosyl-L-methionine:[myelin-basic-protein]-arginine N-omega methyltransferase | S-Adenosyl-L-methionine + [Myeline basic protein] L-arginine ⇌ S-Adenosyl-L-homocysteine + H+ + [Myeline basic protein] N(omega)-methyl-L-arginine | cytosol | - | WP_000095975.1 | -
N-Methylputrescine Hydrolase | H2O + N-methylputrescinium(2+) + O2 → 4-Methylaminobutanal + Hydrogen peroxide + Ammonium | cytosol | - | WP_001094307.1 | -
methylthioadenosine nucleosidase | 5-Methylthioadenosine + H2O → 5-Methylthio-D-ribose + Adenine | cytosol | 3.2.2.16 | SEENLE15_RS19845 and SEENLE15_RS19845 | -
L-ProlineNADP+ 5-oxidoreductase | NADP+ + L-proline ⇌ 1-Pyrroline-5-carboxylate + 2 H+ + NADPH | cytosol | 1.5.1.2 | WP_000412191.1 or SEENLE15_RS18840 | -
L-ProlineNAD+ 5-Oxidoreductase | NAD+ + L-proline → 1-Pyrroline-5-carboxylate + 2 H+ + NADH | cytosol | 1.5.1.2, 1.5.99.8 | SEENLE15_RS18840 or WP_000412191.1 | -
Proline Dehydrogenase | FAD + L-proline → 1-Pyrroline-5-carboxylate + FADH2 + H+ | cytosol | 1.5.-.-, 1.5.99.8 | SEENLE15_RS16095 or SEENLE15_RS15165 | -
Proline dehydrogenase (trans-4-Hydroxy-L-proline) | trans-4-hydroxy-L-proline + FAD ⇌ L-1-Pyrroline-3-hydroxy-5-carboxylate + FADH2 + H+ | cytosol | 1.5.99.8 | SEENLE15_RS15165 or SEENLE15_RS16095 | -
Glutathionylspermidine amidase | Glutathionylspermidine + H2O → Reduced glutathione + Spermidine | cytosol | 3.5.1.78 | SEENLE15_RS03680 | -
Glutathionylspermidine synthetase | ATP + Reduced glutathione + Spermidine → ADP + Glutathionylspermidine + H+ + phosphate | cytosol | 6.3.1.8 | SEENLE15_RS03680 | -
Spermidine acetyltransferase | Acetyl-CoA + Spermidine → N(1)-acetylspermidinium(2+) + CoA + H+ | cytosol | 2.3.1.57 | WP_000199997.1 or SEENLE15_RS12780 | -
Spermidine acetyltransferase (N8) | Acetyl-CoA + Spermidine → CoA + H+ + N(8)-acetylspermidinium(2+) | cytosol | 2.3.1.57, 2.6.1.29 | WP_000199997.1 or SEENLE15_RS12780 | -

Genes: SEENLE15_RS18680, SEENLE15_RS02570, WP_001180683.1, SEENLE15_RS23345, WP_001068659.1, SEENLE15_RS04010, WP_000083414.1, WP_000593035.1, WP_000087326.1, WP_000784292.1, WP_000098653.1, SEENLE15_RS07225, 930779.3.1907_7.peg, SEENLE15_RS20065, SEENLE15_RS04000, WP_000105550.1, SEENLE15_RS17180, SEENLE15_RS17185, SEENLE15_RS19285, SEENLE15_RS17595, SEENLE15_RS07230, SEENLE15_RS20905, WP_000130175.1, SEENLE15_RS23405, WP_001072435.1, SEENLE15_RS21675, WP_000410844.1, SEENLE15_RS22455, SEENLE15_RS03950, WP_001278580.1, WP_000978704.1, SEENLE15_RS24080, SEENLE15_RS07685, SEENLE15_RS13810, WP_001263889.1, SEENLE15_RS18085, WP_000428751.1, WP_000855343.1, SEENLE15_RS21680, SEENLE15_RS11675, WP_001176284.1, WP_001094307.1, SEENLE15_RS10670, SEENLE15_RS00350, SEENLE15_RS21765, SEENLE15_RS15840, WP_000462653.1, 930779.3.3207.peg, WP_000799940.1, SEENLE15_RS01520, WP_001289138.1, 930779.3.3208.peg, SEENLE15_RS03680, WP_000095975.1, SEENLE15_RS19845, 930779.3.1908.peg, WP_000412191.1, SEENLE15_RS18840, SEENLE15_RS16095, SEENLE15_RS15165, WP_000197216.1, SEENLE15_RS23455, SEENLE15_RS01090, WP_001520281.1, SEENLE15_RS03175, WP_000123931.1, SEENLE15_RS13800, WP_000368462.1, SEENLE15_RS13795, SEENLE15_RS13805, SEENLE15_RS13815, WP_000199997.1, SEENLE15_RS12780

Subsystem: Arginine and proline metabolism